Brevibacterium_linens_Metacyc (JunGeng/Microbiota-D3): UTP and CTP dephosphorylation I
Organism: Brevibacterium linens
3 reactions and 2 genes.

reaction | equation | compartment | EC | gene rule | PMID
CTP synthetase;CTP synthase | ATP + L-glutamine + UTP + H2O -> ADP + CTP + L-glutamate + 2 H+ + phosphate | system | 6.3.4.2 | WP_156483880.1 | -
CMP phosphatase | CMP + H2O -> cytidine + phosphate | system | 3.1.3.91, 3.1.3.5 | WP_156483750.1 | -
UMP phosphatase | UMP + H2O -> phosphate + uridine | system | 3.1.3.5 | WP_156483750.1 | -